Pathway: Glycolysis / Gluconeogenesis - Apibacter sp. B3706
KEGG pathway apic00010
Organism: Apibacter sp. B3706
Derived from the reference map by orthology, which does not show that the pathway is active here.
Only part of this genome's gene assignments is listed here.
Class: Metabolism > Carbohydrate metabolism

Glycolysis is the process of converting glucose into pyruvate and generating small amounts of ATP (energy) and NADH (reducing power). It is a central pathway that produces important precursor metabolites: six-carbon compounds of glucose-6P and fructose-6P and three-carbon compounds of glycerone-P, glyceraldehyde-3P, glycerate-3P, phosphoenolpyruvate, and pyruvate. Acetyl-CoA, another important precursor metabolite, is produced by oxidative decarboxylation of pyruvate. When the enzyme genes of this pathway are examined in completely sequenced genomes, the reaction steps of three-carbon compounds from glycerone-P to pyruvate form a conserved core module, which is found in almost all organisms and which sometimes contains operon structures in bacterial genomes. Gluconeogenesis is a synthesis pathway of glucose from noncarbohydrate precursors. It is essentially a reversal of glycolysis with minor variations of alternative paths.

Reactions:
* Phosphoenolpyruvate => Pyruvate. ATP + Pyruvate <=> ADP + Phosphoenolpyruvate (R00200, EC 2.7.1.40). Catalysed by pyruvate kinase: pyk (G8C41_08060).
* Enzyme N6-(dihydrolipoyl)lysine <=> Enzyme N6-(lipoyl)lysine. Enzyme N6-(dihydrolipoyl)lysine + NAD+ <=> Enzyme N6-(lipoyl)lysine + NADH + H+ (R07618, EC 1.8.1.4). Catalysed by dihydrolipoyl dehydrogenase: lpdA (G8C41_01690), lpdA (G8C41_04260).
